A KEGG organism pathway
Organism: Streptococcus agalactiae ILRI112 (Prokaryotes > Bacteria > Bacilli > Streptococcus)
The steps and any description are KEGG's general ones. This genome's genes are matched to them by orthology.

[Reactions]
3-Oxohexanoyl-CoA <=> Butanoyl-CoA + Acetyl-CoA. Acetyl-CoA + Butanoyl-CoA <=> CoA + 3-Oxohexanoyl-CoA (R01177, EC 2.3.1.9). Catalysed by acetyl-CoA C-acetyltransferase: SAIL_5830.
Acetoacetyl-CoA <=> Acetyl-CoA. 2 Acetyl-CoA <=> CoA + Acetoacetyl-CoA (R00238, EC 2.3.1.9). Catalysed by acetyl-CoA C-acetyltransferase: SAIL_5830.
Primary alcohol <=> Aldehyde. Primary alcohol + NAD+ <=> Aldehyde + NADH + H+ (R00623, EC 1.1.1.1). Catalysed by acetaldehyde dehydrogenase / alcohol dehydrogenase: Alcohol dehydrogenase (SAIL_900); alcohol dehydrogenase, propanol-preferring: SAIL_910.

Name of this pathway: Fatty acid degradation - Streptococcus agalactiae ILRI112
KEGG pathway sagr00071
Class: Metabolism > Lipid metabolism
